Cardiolipin Biosynthesis CL(8:0/10:0/13:0/a-17:0) (SMP0667119)

Organism: Rattus norvegicus
Category: Metabolite Pathway / Metabolic
Propagated by homology from SMP0226229

Description:
Cardiolipin (CL) is an important component of the inner mitochondrial membrane where it constitutes about 20% of the total lipid composition. It is essential for the optimal function of numerous enzymes that are involved in mitochondrial energy metabolism (Wikipedia). Cardiolipin biosynthesis occurs mainly in the mitochondria, but there also exists an alternative synthesis route for CDP-diacylglycerol that takes place in the endoplasmic reticulum. This second route may supplement this pathway. All membrane-localized enzymes are coloured dark green in the image. First, dihydroxyacetone phosphate (or glycerone phosphate) from glycolysis is used by the cytosolic enzyme glycerol-3-phosphate dehydrogenase [NAD(+)] to synthesize sn-glycerol 3-phosphate. Second, the mitochondrial outer membrane enzyme glycerol-3-phosphate acyltransferase esterifies an acyl-group to the sn-1 position of sn-glycerol 3-phosphate to form 1-acyl-sn-glycerol 3-phosphate (lysophosphatidic acid or LPA). Third, the enzyme 1-acyl-sn-glycerol-3-phosphate acyltransferase converts LPA into phosphatidic acid (PA or 1,2-diacyl-sn-glycerol 3-phosphate) by esterifying an acyl-group to the sn-2 position of the glycerol backbone. PA is then transferred to the inner mitochondrial membrane to continue cardiolipin synthesis. Fourth, magnesium-dependent phosphatidate cytidylyltransferase catalyzes the conversion of PA into CDP-diacylglycerol. Fifth, CDP-diacylglycerol--glycerol-3-phosphate 3-phosphatidyltransferase synthesizes phosphatidylglycerophosphate (PGP). Sixth, phosphatidylglycerophosphatase and protein-tyrosine phosphatase dephosphorylates PGP to form phosphatidylglycerol (PG). Last, cardiolipin synthase catalyzes the synthesis of cardiolipin by transferring a phosphatidyl group from a second CDP-diacylglycerol to PG. It requires a divalent metal cation cofactor.

References:
PMID 15057822, PMID 22673903, PMID 15489334, PMID 15632090